3-chlorocatechol degradation I (ortho) in Phycisphaera mikurensis
Subsystem of Phycisphaera-mikurensis (paromita98/RECONSTRUCTION-OF-GENOME-SCALE-METABOLIC-MODEL), a genome-scale metabolic model of Phycisphaera mikurensis. It holds 3 reactions and 1 gene.

1. 3-oxoadipate:NAD+ oxidoreductase, EC 1.3.1.32
   H+ + NADH + Maleylacetate => NAD + 3-Oxoadipate  (cytosol)
   Genes: NC_017080_1_3040676_3042100
   KEGG R02988; MetaNetX MNXR107871

2. 3-oxoadipate:NADP+ oxidoreductase, EC 1.3.1.32
   H+ + NADPH + Maleylacetate => NADP + 3-Oxoadipate  (cytosol)
   Genes: NC_017080_1_3040676_3042100
   KEGG R02989; MetaNetX MNXR107872

3. maleylacetate reductase, EC 1.3.1.32
   H+ + NADH + 5-Methylmaleylacetate => NAD + 2-Methyl-3-oxoadipate  (cytosol)
   Genes: NC_017080_1_3040676_3042100